# Cardiolipin Biosynthesis CL(14:0/18:2(9Z,12Z)/18:1(9Z)/20:3(11Z,14Z,17Z)) (SMP0201154, PW202847)

Organism: Homo sapiens
Category: Metabolite Pathway / Metabolic

## Description
Cardiolipin (CL) is an important component of the inner mitochondrial membrane where it constitutes about 20% of the total lipid composition. It is essential for the optimal function of numerous enzymes that are involved in mitochondrial energy metabolism (Wikipedia). Cardiolipin biosynthesis occurs mainly in the mitochondria, but there also exists an alternative synthesis route for CDP-diacylglycerol that takes place in the endoplasmic reticulum. This second route may supplement this pathway. All membrane-localized enzymes are coloured dark green in the image. First, dihydroxyacetone phosphate (or glycerone phosphate) from glycolysis is used by the cytosolic enzyme glycerol-3-phosphate dehydrogenase [NAD(+)] to synthesize sn-glycerol 3-phosphate. Second, the mitochondrial outer membrane enzyme glycerol-3-phosphate acyltransferase esterifies an acyl-group to the sn-1 position of sn-glycerol 3-phosphate to form 1-acyl-sn-glycerol 3-phosphate (lysophosphatidic acid or LPA). Third, the enzyme 1-acyl-sn-glycerol-3-phosphate acyltransferase converts LPA into phosphatidic acid (PA or 1,2-diacyl-sn-glycerol 3-phosphate) by esterifying an acyl-group to the sn-2 position of the glycerol backbone. PA is then transferred to the inner mitochondrial membrane to continue cardiolipin synthesis. Fourth, magnesium-dependent phosphatidate cytidylyltransferase catalyzes the conversion of PA into CDP-diacylglycerol. Fifth, CDP-diacylglycerol--glycerol-3-phosphate 3-phosphatidyltransferase synthesizes phosphatidylglycerophosphate (PGP). Sixth, phosphatidylglycerophosphatase and protein-tyrosine phosphatase dephosphorylates PGP to form phosphatidylglycerol (PG). Last, cardiolipin synthase catalyzes the synthesis of cardiolipin by transferring a phosphatidyl group from a second CDP-diacylglycerol to PG. It requires a divalent metal cation cofactor.

## Proteins
Glycerol-3-phosphate dehydrogenase [NAD(+)], cytoplasmic (GPD1, P21695); 1-Acyl-sn-glycerol-3-phosphate acyltransferase epsilon (AGPAT5, Q9NUQ2); Phosphatidate cytidylyltransferase 2 (CDS2, O95674); CDP-diacylglycerol--glycerol-3-phosphate 3-phosphatidyltransferase, mitochondrial (PGS1, Q32NB8); Phosphatidylglycerophosphatase and protein-tyrosine phosphatase 1 (PTPMT1, Q8WUK0); Cardiolipin synthase (CRLS1, Q9UJA2); Glycerol-3-phosphate acyltransferase

## Genes in the diagram
GPAM

## Metabolites
CDP-DG(14:0/18:2(9Z,12Z)); Coenzyme A; Cytidine monophosphate; Cytidine triphosphate; Dihydroxyacetone phosphate; Glycerol 3-phosphate; Hydrogen Ion; Linoleoyl-CoA; LysoPA(14:0/0:0); NAD; NADH; PA(14:0/18:2(9Z,12Z)); PG(16:0/16:0); PGP(14:0/18:2(9Z,12Z)); Phosphate; Pyrophosphate; Tetradecanoyl-CoA ; Water

## Reactions among these elements
1. Dihydroxyacetone phosphate + NADH => Glycerol 3-phosphate + NAD; catalysed by Glycerol-3-phosphate dehydrogenase [NAD(+)], cytoplasmic (GPD1)
2. CDP-DG(14:0/18:2(9Z,12Z)) + Glycerol 3-phosphate => PGP(14:0/18:2(9Z,12Z)) + Cytidine monophosphate; catalysed by CDP-diacylglycerol--glycerol-3-phosphate 3-phosphatidyltransferase, mitochondrial
3. Tetradecanoyl-CoA  + Glycerol 3-phosphate => Coenzyme A + LysoPA(14:0/0:0); catalysed by Glycerol-3-phosphate acyltransferase (GPAM), glycerol-3-phosphate acyltransferase
4. LysoPA(14:0/0:0) + Linoleoyl-CoA => Coenzyme A + PA(14:0/18:2(9Z,12Z)); catalysed by 1-Acyl-sn-glycerol-3-phosphate acyltransferase epsilon

## References
PMID 16678169, PMID 21173190, PMID 22409430, PMID 18238778, PMID 16460752, PMID 24549054, PMID 7772607, PMID 14702039, PMID 17974005